Path2Models BMID000000141710: Tyrosine metabolism
Organism: Burkholderia phymatum (strain DSM 17167 / STM815)
30 reactions and 70 genes.
The model assigns no subsystems; reactions are grouped by the KEGG pathway of their KEGG reaction, so a group may be only a fragment of its pathway. Arrows are two-way because the pipeline did not curate directions.

reaction | equation | compartment | EC | gene rule | PMID
MNXR4910_i: Succinate-semialdehyde:NADP+ oxidoreductase | 2 H(+) + succinate(2-) + NADPH <-> 4-oxobutanoate + H2O + NADP(+) | intracellular | 1.2.1.16, 1.2.1.79 | Bphy_4617 or Bphy_5440 or Bphy_6572 or Bphy_6819 or Bphy_6851 or MetaCyc_GI4Z_3294_MONOMER or MetaCyc_GI4Z_4691_MONOMER or MetaCyc_GI4Z_4924_MONOMER | -
MNXR59642_i: 5-carboxymethyl-2-hydroxymuconic-semialdehyde:NADP+ oxidoreductase | H(+) + H(+) + (3E)-5-oxopent-3-ene-1,2,5-tricarboxylate + NADPH <-> 5-Carboxymethyl-2-hydroxymuconic semialdehyde + H2O + NADP(+) | intracellular | 1.1.1.312, 1.2.1.45 | Bphy_3203 | -
MNXR56603_i: 5-carboxymethyl-2-hydroxymuconic-semialdehyde:NAD+ oxidoreductase | 2 H(+) + NADH(2-) + (3E)-5-oxopent-3-ene-1,2,5-tricarboxylate <-> 5-Carboxymethyl-2-hydroxymuconic semialdehyde + H2O + NAD(+) | intracellular | 1.1.1.312, 1.2.1.45, 1.2.1.60 | Bphy_3203 | -
MNXR4909_i: Succinate-semialdehyde:NAD+ oxidoreductase | 2 H(+) + NADH(2-) + succinate(2-) <-> 4-oxobutanoate + H2O + NAD(+) | intracellular | 1.2.1.16, 1.2.1.24 | Bphy_4617 or Bphy_5440 or Bphy_6572 or Bphy_6819 or Bphy_6851 | -
MNXR111_i: 3,4-dihydroxyphenylethyleneglycol:NAD+ oxidoreductase | 3,4-dihydroxyphenylethyleneglycol + NAD(+) <-> H(+) + NADH(2-) + 3,4-dihydroxymandelaldehyde | intracellular | 1.1.1.1 | Bphy_0483 or Bphy_5774 or Bphy_5870 or MetaCyc_GI4Z_5895_MONOMER or MetaCyc_GI4Z_5949_MONOMER or MetaCyc_GI4Z_6419_MONOMER or MetaCyc_GI4Z_6458_MONOMER or MetaCyc_GI4Z_6508_MONOMER or MetaCyc_GI4Z_6512_MONOMER or MetaCyc_GI4Z_6740_MONOMER or MetaCyc_GI4Z_6902_MONOMER or MetaCyc_GI4Z_6930_MONOMER or MetaCyc_GI4Z_7253_MONOMER or MetaCyc_GI4Z_3394_MONOMER or MetaCyc_GI4Z_4169_MONOMER or MetaCyc_GI4Z_4240_MONOMER or MetaCyc_GI4Z_4625_MONOMER or MetaCyc_GI4Z_4827_MONOMER or MetaCyc_GI4Z_4875_MONOMER or MetaCyc_GI4Z_4942_MONOMER or MetaCyc_GI4Z_4967_MONOMER or MetaCyc_GI4Z_4984_MONOMER or MetaCyc_GI4Z_5004_MONOMER or MetaCyc_GI4Z_5320_MONOMER or MetaCyc_GI4Z_509_MONOMER or MetaCyc_GI4Z_981_MONOMER or MetaCyc_GI4Z_1063_MONOMER or MetaCyc_GI4Z_2110_MONOMER or MetaCyc_GI4Z_2409_MONOMER or MetaCyc_GI4Z_3156_MONOMER or MetaCyc_GI4Z_1649_MONOMER | -
MNXR117_i: 3,4-Dihydroxymandelaldehyde:NAD+ oxidoreductase | H(+) + H(+) + NADH(2-) + 3,4-dihydroxymandelate <-> 3,4-dihydroxymandelaldehyde + H2O + NAD(+) | intracellular | 1.2.1.3, 1.2.1.5 | MetaCyc_GI4Z_5701_MONOMER or MetaCyc_GI4Z_3889_MONOMER | -
MNXR15629_i: 4-Hydroxyphenylethanol:NAD+ oxidoreductase | H(+) + NADH(2-) + (4-hydroxyphenyl)acetaldehyde <-> 2-(4-hydroxyphenyl)ethanol + NAD(+) | intracellular | 1.1.1.1, 1.1.1.90 | MetaCyc_GI4Z_5895_MONOMER or MetaCyc_GI4Z_5949_MONOMER or MetaCyc_GI4Z_6419_MONOMER or MetaCyc_GI4Z_6458_MONOMER or MetaCyc_GI4Z_6508_MONOMER or MetaCyc_GI4Z_6512_MONOMER or MetaCyc_GI4Z_6740_MONOMER or MetaCyc_GI4Z_6902_MONOMER or MetaCyc_GI4Z_6930_MONOMER or MetaCyc_GI4Z_7253_MONOMER or MetaCyc_GI4Z_3394_MONOMER or MetaCyc_GI4Z_4169_MONOMER or MetaCyc_GI4Z_4240_MONOMER or MetaCyc_GI4Z_4625_MONOMER or MetaCyc_GI4Z_4827_MONOMER or MetaCyc_GI4Z_4875_MONOMER or MetaCyc_GI4Z_4942_MONOMER or MetaCyc_GI4Z_4967_MONOMER or MetaCyc_GI4Z_4984_MONOMER or MetaCyc_GI4Z_5004_MONOMER or MetaCyc_GI4Z_5320_MONOMER or MetaCyc_GI4Z_509_MONOMER or MetaCyc_GI4Z_981_MONOMER or MetaCyc_GI4Z_1063_MONOMER or MetaCyc_GI4Z_2110_MONOMER or MetaCyc_GI4Z_2409_MONOMER or MetaCyc_GI4Z_3156_MONOMER or MetaCyc_GI4Z_1649_MONOMER | -
MNXR115_i: 3,4-Dihydroxyphenylacetaldehyde:NAD+ oxidoreductase | 2 H(+) + NADH(2-) + (3,4-dihydroxyphenyl)acetate <-> 3,4-dihydroxyphenylacetaldehyde + H2O + NAD(+) | intracellular | 1.2.1.29, 1.2.1.3, 1.2.1.5 | MetaCyc_GI4Z_5701_MONOMER or MetaCyc_GI4Z_3889_MONOMER | -
MNXR177_i: 3-Methoxy-4-hydroxyphenylglycolaldehyde:NAD+ oxidoreductase | 2 H(+) + NADH(2-) + vanillylmandelate <-> 3-methoxy-4-hydroxyphenylglycolaldehyde + H2O + NAD(+) | intracellular | 1.2.1.3, 1.2.1.5 | MetaCyc_GI4Z_5701_MONOMER or MetaCyc_GI4Z_3889_MONOMER | -
MNXR59271_i: 4-hydroxy-2-oxo-heptandioate succinate semialdehyde-lyase (pyruvate-forming) | 4-oxobutanoate + pyruvate <-> 4-hydroxy-2-ketopimelate | intracellular | 4.1.2.-, 4.1.2.n4 | Bphy_7363 | -
MNXR59732_i: R04895 | 2-oxohept-3-enedioate + H2O <-> 4-hydroxy-2-ketopimelate | intracellular | 4.2.1.- | Bphy_6608 | -
MNXR59607_i: R04131 | H2O + 2-Oxohept-3-enedioate <-> 4-hydroxy-2-ketopimelate | intracellular | 4.2.1.- | Bphy_6608 | -
MNXR15471_i: 3-Maleylpyruvate cis-trans-isomerase | 3-maleylpyruvate <-> 3-fumarylpyruvate | intracellular | 5.2.1.2, 5.2.1.4 | Bphy_0307 | -
MNXR14732_i: 3-fumarylpyruvate fumarylhydrolase | H2O + 3-fumarylpyruvate <-> H(+) + pyruvate + fumarate(2-) | intracellular | 3.7.1.-, 3.7.1.20, 3.7.1.5 | Bphy_0306 | -
MNXR2339_i: 4-fumarylacetoacetate fumarylhydrolase | H2O + 4-fumarylacetoacetate(2-) <-> H(+) + acetoacetate + fumarate(2-) | intracellular | 3.7.1.2 | Bphy_0196 or Bphy_2434 or MetaCyc_GI4Z_3600_MONOMER or MetaCyc_GI4Z_3682_MONOMER or MetaCyc_GI4Z_199_MONOMER or MetaCyc_GI4Z_310_MONOMER or MetaCyc_GI4Z_2484_MONOMER | -
MNXR18726_i: L-tyrosine:pyruvate aminotransferase | pyruvate + L-tyrosine zwitterion <-> 3-(4-hydroxyphenyl)pyruvate + L-alanine zwitterion | intracellular | 2.6.1.58 | Bphy_0312 or Bphy_0742 or Bphy_1959 or Bphy_2758 or Bphy_5444 | -
MNXR120_i: 4-Hydroxyphenylpyruvate:oxygen oxidoreductase (hydroxylating,decarboxylating) | CO(2) + homogentisate <-> 3-(4-hydroxyphenyl)pyruvate + dioxygen | intracellular | 1.13.11.27 | Bphy_1081 or Bphy_2866 or Bphy_3887 or MetaCyc_GI4Z_3961_MONOMER or MetaCyc_GI4Z_1107_MONOMER or MetaCyc_GI4Z_2934_MONOMER | -
MNXR32524_i: L-tyrosine:2-oxoglutarate aminotransferase | 2-oxoglutarate + L-tyrosine zwitterion <-> 3-(4-hydroxyphenyl)pyruvate + L-glutamate | intracellular | 2.6.1.1, 2.6.1.5, 2.6.1.57, 2.6.1.9 | Bphy_0312 or Bphy_0742 or Bphy_2758 or Bphy_1959 or Bphy_5444 or MetaCyc_GI4Z_5522_MONOMER | -
MNXR14134_i: L-Tyrosine:oxygen oxidoreductase (deaminating) | H(+) + H2O + dioxygen + L-tyrosine zwitterion <-> H(+) + NH4(+) + 3-(4-hydroxyphenyl)pyruvate + hydrogen peroxide | intracellular | 1.4.3.2 | Bphy_0312 or Bphy_0742 or Bphy_1959 or Bphy_2758 or Bphy_5444 | -
MNXR2959_i: Homogentisate:oxygen 1,2-oxidoreductase (decyclizing) | H(+) + 4-maleylacetoacetate <-> homogentisate + dioxygen | intracellular | 1.13.11.5 | Bphy_2435 or MetaCyc_GI4Z_2485_MONOMER | -
MNXR59729_i: 5,6-dihydroxyindole:oxygen oxidoreductase | 2 H2O + 2 indole-5,6-quinone <-> 2 5,6-dihydroxyindole + dioxygen | intracellular | 1.14.18.1 | Bphy_4746 | -
MNXR59511_i: R03674 | H(+) + L-Dopachrome <-> CO(2) + 5,6-dihydroxyindole | intracellular | 1.14.18.1 | - | -
MNXR5622_i: L-Tyrosine,L-dopa:oxygen oxidoreductase | L-dopa zwitterion + dioxygen + L-tyrosine zwitterion <-> L-dopaquinone zwitterion + H2O + L-dopa zwitterion | intracellular | 1.10.3.1, 1.14.18.1 | Bphy_4746 | -
MNXR55970_i: 1,2-Benzenediol:oxygen oxidoreductase | dioxygen + 2 L-tyrosine zwitterion <-> 2 L-dopa zwitterion | intracellular | 1.10.3.1, 1.14.18.1 | Bphy_4746 or MetaCyc_GI4Z_4820_MONOMER | -
MNXR5581_i: L-Tyrosine,tetrahydrobiopterin:oxygen oxidoreductase (3-hydroxylating) | 5,6,7,8-tetrahydrobiopterin + dioxygen + L-tyrosine zwitterion <-> H2O + D-erythro-7,8-dihydrobiopterin + L-dopa zwitterion | intracellular | 1.14.16.2 | Bphy_4746 | -
MNXR59510_i: R03672 | L-Dopachrome + L-dopa zwitterion <-> L-dopaquinone zwitterion + leucodopachrome | intracellular | - | - | -
MNXR55295_i: R02962 | H(+) + leucodopachrome <-> L-dopaquinone zwitterion | intracellular | - | - | -
MNXR5173_i: 3,4-dihydroxy-L-phenylalanine:oxygen oxidoreductase | 2 L-dopa zwitterion + dioxygen <-> 2 L-dopaquinone zwitterion + 2 H2O | intracellular | 1.10.3.-, 1.10.3.1, 1.14.18.1 | MetaCyc_GI4Z_4820_MONOMER | -
MNXR7211_i: Gentisate:oxygen 1,2-oxidoreductase (decyclizing) | H(+) + 3-maleylpyruvate <-> dioxygen + 2,5-dihydroxybenzoate | intracellular | 1.13.11.4 | - | -
MNXR3379_i: 4-Maleylacetoacetate cis-trans-isomerase | 4-maleylacetoacetate <-> 4-fumarylacetoacetate(2-) | intracellular | 5.2.1.2 | MetaCyc_GI4Z_311_MONOMER | -

Genes: Bphy_1081, Bphy_2866, Bphy_3887, MetaCyc_GI4Z_3961_MONOMER, MetaCyc_GI4Z_1107_MONOMER, MetaCyc_GI4Z_2934_MONOMER, Bphy_4617, Bphy_5440, Bphy_6572, Bphy_6819, Bphy_6851, MetaCyc_GI4Z_3294_MONOMER, MetaCyc_GI4Z_4691_MONOMER, MetaCyc_GI4Z_4924_MONOMER, Bphy_0483, Bphy_5774, Bphy_5870, MetaCyc_GI4Z_5895_MONOMER, MetaCyc_GI4Z_5949_MONOMER, MetaCyc_GI4Z_6419_MONOMER, MetaCyc_GI4Z_6458_MONOMER, MetaCyc_GI4Z_6508_MONOMER, MetaCyc_GI4Z_6512_MONOMER, MetaCyc_GI4Z_6740_MONOMER, MetaCyc_GI4Z_6902_MONOMER, MetaCyc_GI4Z_6930_MONOMER, MetaCyc_GI4Z_7253_MONOMER, MetaCyc_GI4Z_3394_MONOMER, MetaCyc_GI4Z_4169_MONOMER, MetaCyc_GI4Z_4240_MONOMER, MetaCyc_GI4Z_4625_MONOMER, MetaCyc_GI4Z_4827_MONOMER, MetaCyc_GI4Z_4875_MONOMER, MetaCyc_GI4Z_4942_MONOMER, MetaCyc_GI4Z_4967_MONOMER, MetaCyc_GI4Z_4984_MONOMER, MetaCyc_GI4Z_5004_MONOMER, MetaCyc_GI4Z_5320_MONOMER, MetaCyc_GI4Z_509_MONOMER, MetaCyc_GI4Z_981_MONOMER, MetaCyc_GI4Z_1063_MONOMER, MetaCyc_GI4Z_2110_MONOMER, MetaCyc_GI4Z_2409_MONOMER, MetaCyc_GI4Z_3156_MONOMER, MetaCyc_GI4Z_1649_MONOMER, Bphy_0307, Bphy_2435, MetaCyc_GI4Z_2485_MONOMER, Bphy_4746, MetaCyc_GI4Z_4820_MONOMER, Bphy_3203, Bphy_6608, Bphy_7363, Bphy_0312, Bphy_0742, Bphy_2758, Bphy_1959, Bphy_5444, MetaCyc_GI4Z_5522_MONOMER, Bphy_0196, Bphy_2434, MetaCyc_GI4Z_3600_MONOMER, MetaCyc_GI4Z_3682_MONOMER, MetaCyc_GI4Z_199_MONOMER, MetaCyc_GI4Z_310_MONOMER, MetaCyc_GI4Z_2484_MONOMER, Bphy_0306, MetaCyc_GI4Z_311_MONOMER, MetaCyc_GI4Z_5701_MONOMER, MetaCyc_GI4Z_3889_MONOMER